CoA synthesis in Staphylococcus aureus M1255
Subsystem of AGORA2 Staphylococcus aureus M1255, a genome-scale metabolic model of Staphylococcus aureus M1255, version 2.01. It holds 11 reactions and 10 genes.

1. acyl-carrier protein synthase, EC 2.7.8.7
   apoprotein + CoA → acyl carrier protein + H+ + adenosine 3,5-bismonophosphate(4-)  (cytosol)
   Genes: U7G_RS14290

2. 3-methyl-2-oxobutanoate hydroxymethyltransferase, EC 2.1.2.11
   3-methyl-2-oxobutanoate + H2O + 5,10-Methylenetetrahydrofolate → 2-Dehydropantoate + 5,6,7,8-Tetrahydrofolate  (cytosol)
   Genes: 1158481.3.2578.peg

3. 2-dehydropantoate 2-reductase, EC 1.1.1.169
   2-Dehydropantoate + H+ + NADPH → NADP+ + (R)-Pantoate  (cytosol)
   Genes: 1158481.3.2429.peg or 1158481.3.2579.peg

4. pantothenate synthase, EC 6.3.2.1
   beta-alanine + ATP + (R)-Pantoate → AMP + H+ + (R)-Pantothenate + Diphosphate  (cytosol)
   Genes: 1158481.3.2577.peg

5. Pantothenate Kinase, EC 2.7.1.33
   ATP + (R)-Pantothenate → D-4-Phosphopantothenate + ADP + H+  (cytosol)
   Genes: 1158481.3.2120_8.peg

6. Phosphopantothenate-Cysteine Ligase, EC 6.3.2.-, 6.3.2.5
   D-4-Phosphopantothenate + ATP + L-cysteine → N-((R)-4-Phosphopantothenoyl)-L-cysteine + AMP + H+ + Diphosphate  (cytosol)
   Genes: U7G_RS09280

7. Phosphopantothenoylcysteine Decarboxylase, EC 4.1.1.36
   N-((R)-4-Phosphopantothenoyl)-L-cysteine + H+ → CO2 + Pantetheine 4-phosphate  (cytosol)
   Genes: 1158481.3.1158.peg

8. Phosphopantetheine Adenylyltransferase (Ec 2.7.7.3)
   ATP + H+ + Pantetheine 4-phosphate → Dephospho-CoA + Diphosphate  (cytosol)
   Genes: 1158481.3.1005_15.peg

9. Dephospho Coenzyme A Kinase, EC 2.7.1.24
   ATP + Dephospho-CoA → ADP + CoA + H+  (cytosol)
   Genes: 1158481.3.1705_12.peg

10. ATP:Pantothenate 4-Phosphotransferase, EC 2.7.1.33
   ATP + pantetheine ⇌ ADP + H+ + Pantetheine 4-phosphate  (cytosol)
   Genes: 1158481.3.2120_8.peg

11. (R)-4-Phosphopantothenate:L-Cysteine Ligase Ec:6.3.2.5
   D-4-Phosphopantothenate + CTP + L-cysteine → N-((R)-4-Phosphopantothenoyl)-L-cysteine + CMP + H+ + Diphosphate  (cytosol)
   Genes: 1158481.3.1158.peg